One subsystem of Shewanella_baltica_S4_bc04_testmultiplegenomes (TheMEMOLab/SalmonMicrobialGenomeAtlas_SMGA), a genome-scale metabolic model of Shewanella baltica: 30 reactions and 26 genes.

reaction | equation | compartment | EC | gene rule | PMID
Glucosyltransferase IV, reversible | phosphate + Sucrose ⇌ D-Fructose + D-Glucose 1-phosphate | cytosol | - | Shewanella_baltica_S4_bc04__testmultiplegenomes.RAST.CDS.146 | -
D-glycero-D-manno-heptose 7-phosphate kinase | ATP + D-Glycero-D-manno-heptose 7-phosphate → ADP + D-Glycero-D-manno-heptose 1,7-bisphosphate + H+ | cytosol | - | Shewanella_baltica_S4_bc04__testmultiplegenomes.RAST.CDS.4689 or Shewanella_baltica_S4_bc04__testmultiplegenomes.RAST.CDS.4689 | -
D-glycero-D-manno-heptose 1,7-bisphosphate phosphatase | D-Glycero-D-manno-heptose 1,7-bisphosphate + H2O → D-Glycero-D-manno-heptose 1-phosphate + phosphate | cytosol | - | Shewanella_baltica_S4_bc04__testmultiplegenomes.RAST.CDS.2271 | -
D-glycero-D-manno-hepose 1-phosphate adenyltransferase | ATP + D-Glycero-D-manno-heptose 1-phosphate + H+ → ADP-D-glycero-D-manno-heptose + Diphosphate | cytosol | 2.7.7.70 | Shewanella_baltica_S4_bc04__testmultiplegenomes.RAST.CDS.4689 or Shewanella_baltica_S4_bc04__testmultiplegenomes.RAST.CDS.4689 | -
ADP-D-glycero-D-manno-heptose epimerase | ADP-D-glycero-D-manno-heptose → ADP-L-glycero-D-manno-heptose | cytosol | 5.1.3.20 | - | -
heptosyltransferase I (LPS core synthesis) | ADP-L-glycero-D-manno-heptose + KDO(2)-lipid (A) → ADP + H+ + heptosyl-kdo2-lipidA | cytosol | 2.4 | - | -
heptosyltransferase II (LPS core synthesis) | ADP-L-glycero-D-manno-heptose + heptosyl-kdo2-lipidA → ADP + H+ + heptosyl-heptosyl-kdo2-lipidA | cytosol | 2 | Shewanella_baltica_S4_bc04__testmultiplegenomes.RAST.CDS.5893 or Shewanella_baltica_S4_bc04__testmultiplegenomes.RAST.CDS.5894 | -
LPS heptose kinase I (LPS core synthesis) | ATP + heptosyl-heptosyl-kdo2-lipidA → ADP + H+ + phospho-heptosyl-heptosyl-kdo2-lipidA | cytosol | - | - | -
heptosyltransferase III (LPS core synthesis) | ADP-L-glycero-D-manno-heptose + phospho-heptosyl-heptosyl-kdo2-lipidA → ADP + H+ + heptosyl-phospho-heptosyl-heptosyl-kdo2-lipidA | cytosol | - | - | -
LPS heptose kinase II (LPS core synthesis) | ATP + heptosyl-phospho-heptosyl-heptosyl-kdo2-lipidA → ADP + H+ + phospho-heptosyl-phospho-heptosyl-heptosyl-kdo2-lipidA | cytosol | - | - | -
3-deoxy-D-manno-octulosonic acid transferase III (LPS core biosynthesis) | CMP-3-deoxy-D-manno-octulosonate + phospho-heptosyl-phospho-heptosyl-heptosyl-kdo2-lipidA → CMP + H+ + kdo-phospho-heptosyl-phospho-heptosyl-heptosyl-kdo2-lipidA | cytosol | - | - | -
rhamnosyltransferase I (LPS core biosynthesis) | dTDP-L-rhamnose + kdo-phospho-heptosyl-phospho-heptosyl-heptosyl-kdo2-lipidA → dTDP + H+ + inner core oligosaccharide lipid A (E coli) | cytosol | - | - | -
glucosyltransferase I (LPS core synthesis) | inner core oligosaccharide lipid A (E coli) + UDPglucose → glucosyl-inner core oligosaccharide lipid A + H+ + UDP | cytosol | - | - | -
galactosyltransferase I (LPS core synthesis) | glucosyl-inner core oligosaccharide lipid A + UDPglucose → galactosyl-glucosyl-inner core oligosaccharide lipid A + H+ + UDP | cytosol | - | - | -
glucosyltransferase II (LPS core synthesis) | galactosyl-glucosyl-inner core oligosaccharide lipid A + UDPglucose → glucosyl-galactosyl-glucosyl-inner core oligosaccharide lipid A + H+ + UDP | cytosol | - | - | -
glucosyltransferase III (LPS core synthesis) | glucosyl-galactosyl-glucosyl-inner core oligosaccharide lipid A + UDPglucose → glucosyl-glucosyl-galactosyl-glucosyl-inner core oligosaccharide lipid A + H+ + UDP | cytosol | - | - | -
heptosyltransferase IV (LPS core synthesis) | ADP-L-glycero-D-manno-heptose + glucosyl-glucosyl-galactosyl-glucosyl-inner core oligosaccharide lipid A → ADP + core oligosaccharide lipid A + H+ | cytosol | 2.4.1.56 | - | -
3-deoxy-D-manno-octulosonic-acid 8-phosphate synthease, reversible | D-Arabinose 5-phosphate + H2O + Phosphoenolpyruvate ⇌ 3-Deoxy-D-manno-octulosonate 8-phosphate + phosphate | cytosol | - | Shewanella_baltica_S4_bc04__testmultiplegenomes.RAST.CDS.1064 or Shewanella_baltica_S4_bc04__testmultiplegenomes.RAST.CDS.1062 or Shewanella_baltica_S4_bc04__testmultiplegenomes.RAST.CDS.1063 | -
3-deoxy-manno-octulosonate-8-phosphatase | H2O + 3-Deoxy-D-manno-octulosonate 8-phosphate → 3-Deoxy-D-manno-2-octulosonate + phosphate | cytosol | 3.1.3.45 | Shewanella_baltica_S4_bc04__testmultiplegenomes.RAST.CDS.4968 | -
3-deoxy-manno-octulosonate cytidylyltransferase | CTP + 3-Deoxy-D-manno-2-octulosonate → CMP-3-deoxy-D-manno-octulosonate + Diphosphate | cytosol | 2.7.7.38 | Shewanella_baltica_S4_bc04__testmultiplegenomes.RAST.CDS.2718 | -
3-deoxy-D-manno-octulosonic acid transferase | CMP-3-deoxy-D-manno-octulosonate + KDO-lipid IV(A) ⇌ CMP + H+ + KDO(2)-lipid IV(A) | cytosol | - | Shewanella_baltica_S4_bc04__testmultiplegenomes.RAST.CDS.5897 or Shewanella_baltica_S4_bc04__testmultiplegenomes.RAST.CDS.5896 | -
Endotoxin Synthesis (lauroyl transferase) | Dodecanoyl-ACP (n-C12:0ACP) + KDO(2)-lipid IV(A) → acyl carrier protein + KDO(2)-lipid IV(A) with laurate | cytosol | 2.3.1.241 | Shewanella_baltica_S4_bc04__testmultiplegenomes.RAST.CDS.4690 or Shewanella_baltica_S4_bc04__testmultiplegenomes.RAST.CDS.4691 or Shewanella_baltica_S4_bc04__testmultiplegenomes.RAST.CDS.4692 | -
Endotoxin Synthesis (myristoyl transferase) | KDO(2)-lipid IV(A) with laurate + Myristoyl-ACP (n-C14:0ACP) → acyl carrier protein + KDO(2)-lipid (A) | cytosol | 2.3.1.243 | Shewanella_baltica_S4_bc04__testmultiplegenomes.RAST.CDS.3285 or Shewanella_baltica_S4_bc04__testmultiplegenomes.RAST.CDS.3286 | -
3-deoxy-D-manno-octulosonic acid transferase | CMP-3-deoxy-D-manno-octulosonate + 2,3,23-Tetrakis(beta-hydroxymyristoyl)-D-glucosaminyl-1,6-beta-D-glucosamine 1,4-bisphosphate → CMP + H+ + KDO-lipid IV(A) | cytosol | 2.4.99.12 | Shewanella_baltica_S4_bc04__testmultiplegenomes.RAST.CDS.5896 or Shewanella_baltica_S4_bc04__testmultiplegenomes.RAST.CDS.5897 | -
dTDP-4-dehydrorhamnose reductase, reversible | dTDP-4-dehydro-6-deoxy-L-mannose(2-) + H+ + NADPH ⇌ dTDP-L-rhamnose + NADP+ | cytosol | - | Shewanella_baltica_S4_bc04__testmultiplegenomes.RAST.CDS.5275 or Shewanella_baltica_S4_bc04__testmultiplegenomes.RAST.CDS.5276 or Shewanella_baltica_S4_bc04__testmultiplegenomes.RAST.CDS.3930 | -
UDP-3-O-acetylglucosamine deacetylase | H2O + UDP-3-O-(3-hydroxytetradecanoyl)-N-acetylglucosamine → Acetate + UDP-3-O-(3-hydroxytetradecanoyl)-D-glucosamine | cytosol | 3.5.1.108 | Shewanella_baltica_S4_bc04__testmultiplegenomes.RAST.CDS.5318 or Shewanella_baltica_S4_bc04__testmultiplegenomes.RAST.CDS.5319 | -
UDP-3-O-(3-hydroxymyristoyl)glucosamine acyltransferase | (R)-3-Hydroxytetradecanoyl-[acyl-carrier protein] + UDP-3-O-(3-hydroxytetradecanoyl)-D-glucosamine → acyl carrier protein + H+ + UDP-2,3-bis(3-hydroxytetradecanoyl)glucosamine | cytosol | 2.3.1.191 | Shewanella_baltica_S4_bc04__testmultiplegenomes.RAST.CDS.3948 | -
Lipid A disaccaride synthase | 2,3-Bis(3-hydroxytetradecanoyl)-beta-D-glucosaminyl 1-phosphate + UDP-2,3-bis(3-hydroxytetradecanoyl)glucosamine → H+ + Lipid A Disaccharide + UDP | cytosol | 2.4.1.182 | Shewanella_baltica_S4_bc04__testmultiplegenomes.RAST.CDS.3944 | -
Tetraacyldisaccharide 4kinase | ATP + Lipid A Disaccharide → ADP + H+ + 2,3,23-Tetrakis(beta-hydroxymyristoyl)-D-glucosaminyl-1,6-beta-D-glucosamine 1,4-bisphosphate | cytosol | 2.7.1.130 | Shewanella_baltica_S4_bc04__testmultiplegenomes.RAST.CDS.3632 | -
UDP-sugar hydrolase | H2O + UDP-2,3-bis(3-hydroxytetradecanoyl)glucosamine → 2 H+ + 2,3-Bis(3-hydroxytetradecanoyl)-beta-D-glucosaminyl 1-phosphate + UMP | cytosol | 3.6.1.54 | Shewanella_baltica_S4_bc04__testmultiplegenomes.RAST.CDS.3745 | -

Genes: Shewanella_baltica_S4_bc04__testmultiplegenomes.RAST.CDS.5897, Shewanella_baltica_S4_bc04__testmultiplegenomes.RAST.CDS.5896, Shewanella_baltica_S4_bc04__testmultiplegenomes.RAST.CDS.4690, Shewanella_baltica_S4_bc04__testmultiplegenomes.RAST.CDS.4691, Shewanella_baltica_S4_bc04__testmultiplegenomes.RAST.CDS.4692, Shewanella_baltica_S4_bc04__testmultiplegenomes.RAST.CDS.3285, Shewanella_baltica_S4_bc04__testmultiplegenomes.RAST.CDS.3286, Shewanella_baltica_S4_bc04__testmultiplegenomes.RAST.CDS.146, Shewanella_baltica_S4_bc04__testmultiplegenomes.RAST.CDS.4689, Shewanella_baltica_S4_bc04__testmultiplegenomes.RAST.CDS.2271, Shewanella_baltica_S4_bc04__testmultiplegenomes.RAST.CDS.5893, Shewanella_baltica_S4_bc04__testmultiplegenomes.RAST.CDS.5894, Shewanella_baltica_S4_bc04__testmultiplegenomes.RAST.CDS.2718, Shewanella_baltica_S4_bc04__testmultiplegenomes.RAST.CDS.4968, Shewanella_baltica_S4_bc04__testmultiplegenomes.RAST.CDS.1064, Shewanella_baltica_S4_bc04__testmultiplegenomes.RAST.CDS.1062, Shewanella_baltica_S4_bc04__testmultiplegenomes.RAST.CDS.1063, Shewanella_baltica_S4_bc04__testmultiplegenomes.RAST.CDS.3944, Shewanella_baltica_S4_bc04__testmultiplegenomes.RAST.CDS.5275, Shewanella_baltica_S4_bc04__testmultiplegenomes.RAST.CDS.5276, Shewanella_baltica_S4_bc04__testmultiplegenomes.RAST.CDS.3930, Shewanella_baltica_S4_bc04__testmultiplegenomes.RAST.CDS.3632, Shewanella_baltica_S4_bc04__testmultiplegenomes.RAST.CDS.3948, Shewanella_baltica_S4_bc04__testmultiplegenomes.RAST.CDS.5318, Shewanella_baltica_S4_bc04__testmultiplegenomes.RAST.CDS.5319, Shewanella_baltica_S4_bc04__testmultiplegenomes.RAST.CDS.3745

Subsystem: Lipopolysaccharide biosynthesis